Glutamate metabolism in Porphyromonas somerae DSM 23386
Subsystem of EMBL GEMs Porphyromonas somerae DSM 23386, a genome-scale metabolic model of Porphyromonas somerae DSM 23386. It holds 3 reactions and 2 genes.
The model file names no subsystems; reactions are grouped by the subsystem or pathway that their identifiers have in BiGG, VMH, KEGG or MetaCyc, so a group may be only a fragment of its pathway.

1. Glutamine synthetase (GLNS), EC 6.3.1.2
   ATP + L-Glutamate + Ammonium → ADP + L-Glutamine + H+ + Phosphate  (cytosol)

2. Glutamate dehydrogenase (NADP) (GLUDy), EC 1.4.1.4
   L-Glutamate + H2O + NADP+ ⇌ 2-Oxoglutarate + H+ + NADPH + Ammonium  (cytosol)
   Genes: WP_018028681.1

3. Glutaminase (GLUNpp), EC 6.3.5.5
   L-Glutamine + H2O → L-Glutamate + Ammonium  (periplasm)
   Genes: WP_018027769.1